One subsystem of Gut microbiome atlas model msp_0711c, a genome-scale metabolic model of Rikenella microfusus (metagenomic species pangenome msp_0711c): 12 reactions.
The model file names no subsystems; reactions are grouped by the subsystem or pathway that their identifiers have in BiGG, VMH, KEGG or MetaCyc, so a group may be only a fragment of its pathway.

- 2-Oxoglutarate + L-Tyrosine <-> L-Glutamate + p-hydroxyphenylpyruvate in the cytosol. L-Tyrosine:2-oxoglutarate aminotransferase (EC 2.6.1.1, 2.6.1.1, 2.6.1.9, 2.6.1.5, 2.6.1.57, 2.6.1.9), no gene assigned.
- Chorismate -> Pyruvate + 4-Hydroxybenzoate in the cytosol. chorismate pyruvate-lyase (4-hydroxybenzoate-forming) (EC 4.1.3.40), no gene assigned.
- 4-Hydroxybenzoate + Farnesylfarnesylgeraniol -> PPi + 3-Octaprenyl-4-hydroxybenzoate in the cytosol. Hydroxybenzoate octaprenyltransferase (EC 2.5.1.-), no gene assigned.
- H+ + 3-Octaprenyl-4-hydroxybenzoate -> CO2 + 2-Octaprenylphenol in the cytosol. Octaprenyl-hydroxybenzoate decarboxylase (EC 4.1.1.-), no gene assigned.
- S-Adenosyl-L-methionine + 2-Octaprenyl-6-methoxy-1,4-benzoquinone -> S-Adenosyl-homocysteine + H+ + 2-Octaprenyl-3-methyl-6-methoxy-1,4-benzoquinone in the cytosol. rxn03397 (EC 2.1.1.-), no gene assigned.
- S-Adenosyl-L-methionine + Demethylphylloquinone -> S-Adenosyl-homocysteine + H+ + Vitamin K1 in the cytosol. rxn04674 (EC 2.1.1.-), no gene assigned.
- S-Adenosyl-L-methionine + gamma-Tocopherol -> S-Adenosyl-homocysteine + H+ + Vitamin E in the cytosol. S-adenosyl-L-methionine:gamma-tocopherol 5-O-methyltransferase (EC 2.1.1.95), no gene assigned.
- S-Adenosyl-L-methionine + H+ + 2dmmq7 -> S-Adenosyl-homocysteine + mql7 in the cytosol. s-adenosylmethione:2-demethylmenaquinol methyltransferase (EC 2.1.1.-), no gene assigned.
- S-Adenosyl-L-methionine + delta-Tocopherol -> S-Adenosyl-homocysteine + H+ + beta-Tocopherol in the cytosol. rxn07335 (EC 2.1.1.95), no gene assigned.
- CO2 + 2-Polyprenylphenol <-> H+ + 4-Hydroxy-3-polyprenylbenzoate in the cytosol. rxn11642 (EC 4.1.1.-), no gene assigned.
- 2-Succinyl-5-enolpyruvyl-6-hydroxy-3-cyclohexene-1-carboxylate -> Pyruvate + SHCHC in the cytosol. 2-succinyl-6-hydroxy-2,4-cyclohexadiene-1-carboxylate synthase (EC 4.2.99.20), no gene assigned.
- H2O + Futalosine <-> HYXN + Dehypoxanthine futalosine in the cytosol. futalosine ribohydrolase (EC 3.2.2.26), no gene assigned.

Subsystem: Ubiquinone and other terpenoid-quinone biosynthesis